C5-Branched dibasic acid metabolism in Yarrowia lipolytica
Subsystem of v4.1.2 (Halion1/dFBA-Y.lipo), a genome-scale metabolic model of Yarrowia lipolytica. It holds 3 reactions and 3 genes.

1. 2-aceto-2-hydroxybutanoate synthase, EC 2.2.1.6
   2-oxobutanoate + H+ + pyruvate → (S)-2-acetyl-2-hydroxybutanoate + CO2  (mitochondrion)
   Genes: YALI0C00253g or (YALI0C09636g and YALI0C00253g)
   Evidence: PMID 8972574
   KEGG R08648
   Note: Reaction included due to orthology and bidirectional BLAST with S. cerevisiae gene, added by getModelFromHomology, manual curated grRules

2. 3-isopropylmalate dehydrogenase, EC 1.1.1.85
   (2R,3S)-3-isopropylmalate + NAD → (2S)-2-isopropyl-3-oxosuccinate + H+ + NADH  (cytoplasm)
   Genes: YALI0C00407g
   Evidence: PMID 6297759
   KEGG R04426
   Note: Identified by MENECO to produce biomass components

3. acetolactate synthase, EC 2.2.1.6
   H+ + 2 pyruvate → 2-acetyllactic acid + CO2  (mitochondrion)
   Genes: YALI0C00253g or (YALI0C09636g and YALI0C00253g)
   Evidence: PMID 8972574
   KEGG R00006
   Note: Reaction included due to orthology and bidirectional BLAST with S. cerevisiae gene, added by getModelFromHomology, manual curated grRules

Genes: YALI0C00253g, YALI0C09636g, YALI0C00407g